Cysteine and methionine metabolism in Pseudomonas aeruginosa PAO1
Subsystem of iPAE1146_1 (CMMrB/MetabolicNetworkCCBH4851), a genome-scale metabolic model of Pseudomonas aeruginosa PAO1. It holds 21 reactions and 18 genes.

reaction | equation | compartment | EC | gene rule | PMID
homoserine O-succinyltransferase | Succinyl-CoA + L-Homoserine => CoA + O-Succinyl-L-homoserine | cytoplasm | 2.3.1.46 | metX [PA0390] | -
O-succinylhomoserine lyase (L-cysteine) | Succinate + Cystathionine <=> L-Cysteine + O-Succinyl-L-homoserine | cytoplasm | 2.5.1.48 | PA0400 | -
O-acetylhomoserine lysase (L-cysteine) | L-Cysteine + O-Acetyl-L-homoserine <=> Acetate + Cystathionine | cytoplasm | 2.5.1.48 | PA0400 | -
cystathionine b-synthase | L-Serine + Homocysteine <=> H2O + Cystathionine | cytoplasm | 4.2.1.22 | PA0399 | -
cystathionine g-lyase | H2O + Cystathionine => L-Cysteine + NH3 + 2-Oxobutyrate | cytoplasm | 4.4.1.1 | PA0400 | -
O-succinylhomoserine lyase (H2S) | H2S + O-Succinyl-L-homoserine => H+ + Succinate + Homocysteine | cytoplasm | 2.5.1.48, 4.2.99.9, 2.5.1.- | metZ [PA3107] | -
methionine synthase | 5-Methyltetrahydrofolate + Homocysteine <=> Tetrahydrofolate + L-Methionine | cytoplasm | 2.1.1.13, 2.1.1.14 | metH [PA1843] | -
tyrosine transaminase | L-Glutamate + 4-methylthio 2-oxobutyrate <=> 2-Oxoglutarate + L-Methionine | cytoplasm | 2.6.1.5, 2.6.1.57 | phhC [PA0870] or PA3139 | -
formylmethionine deformylase | H2O + N-Formyl-L-methionine <=> Formate + L-Methionine | cytoplasm | 3.5.1.31 | PA1122 | -
1,2-dihydroxy-3-keto-5-methylthiopentene dioxygenase (3-methylthiopropionate) | O2 + 1,2-dihydroxy-3-keto-5-methylthiopentene <=> Formate + CO + 3-Methylthiopropionate | cytoplasm | 1.13.11.53 | PA1684 | -
2-keto-4-methylthiobutyrate transamination | L-Phenylalanine + 4-methylthio 2-oxobutyrate <=> L-Methionine + 2-oxo-3-p-tolylpropanate | cytoplasm | - | PA3139 | -
2-keto-4-methylthiobutyrate transamination | 4-methylthio 2-oxobutyrate + L-Tyrosine <=> L-Methionine + 3-(4-hydroxyphenyl)-2-oxopropanoate | cytoplasm | - | PA3139 | -
2-keto-4-methylthiobutyrate transamination | L-Glutamine + 4-methylthio 2-oxobutyrate <=> L-Methionine + 4-carbamoyl-2-oxobutanate | cytoplasm | 2.6.1.5, 2.6.1.57 | PA3139 | -
5-methylthioadenosine phosphorylase | H+ + Phosphate + 5-Methylthioadenosine <=> Adenine + methylthioribose-1-phosphate | cytoplasm | 2.4.2.28 | PA3004 | -
5-methylthioribose-1-phosphate isomerase | methylthioribose-1-phosphate <=> methylthioribulose-1-phosphate | cytoplasm | 5.3.1.23 | PA3169 | -
5-Methylthio-5-deoxy-D-ribulose 1-phosphate dehydratase | methylthioribulose-1-phosphate => H2O + 2,3-diketo5-methylthio-1-phosphopentane | cytoplasm | 4.2.1.109 | PA1683 | -
enolase-phosphatase E-1 | H2O + 2,3-diketo5-methylthio-1-phosphopentane <=> 2 H+ + Phosphate + 1,2-dihydroxy-3-keto-5-methylthiopentene | cytoplasm | 3.1.3.77 | masA [PA1685] | -
1,2-dihydroxy-3-keto-5-methylthiopentene dioxygenase (2-keto-4-methylthiobutyrate) | O2 + 1,2-dihydroxy-3-keto-5-methylthiopentene => H+ + Formate + 4-methylthio 2-oxobutyrate | cytoplasm | 1.13.11.54 | PA1684 | -
serine O-acetyltransferase | Acetyl-CoA + L-Serine => CoA + O-Acetyl-L-serine | cytoplasm | 2.3.1.30 | cysE [PA3816] | -
cysteine synthase | H2S + O-Acetyl-L-serine => H+ + Acetate + L-Cysteine | cytoplasm | 2.5.1.47, 2.5.1.65, 4.2.99.8 | PA2104 or cysK [PA2709] or cysM [PA0932] | -
O-acetylhomoserine (thiol)-lyase | O-Acetyl-L-homoserine + MTTL => H+ + Acetate + L-Methionine | cytoplasm | 2.5.1.49 | metY [PA5025] | -

Genes: phhC, PA3139, PA2104, cysK, cysM, metX, PA0399, PA0400, PA1122, PA1683, PA1684, masA, metH, PA3004, metZ, PA3169, cysE, metY